# Sphingolipid metabolism - Mycobacterium tuberculosis CTRI-2
KEGG pathway mto00600
Organism: Mycobacterium tuberculosis CTRI-2 (Prokaryotes > Bacteria > Actinomycetota > Mycobacterium)
Genes are placed on KEGG's reference pathway by orthology. The organism may not use every step.
Class: Metabolism > Lipid metabolism

[Reactions]
- N-Acylsphingosine => Sphingosine. N-Acylsphingosine + H2O <=> Fatty acid + Sphingosine (R01494, EC 3.5.1.23). Catalysed by neutral ceramidase: MTCTRI2_0685.
- Dihydroceramide => Sphinganine. Dihydroceramide + H2O <=> Fatty acid + Sphinganine (R06518, EC 3.5.1.23). Catalysed by neutral ceramidase: MTCTRI2_0685.
- Phytoceramide => Phytosphingosine. Phytoceramide + H2O <=> Fatty acid + Phytosphingosine (R06528, EC 3.5.1.23). Catalysed by neutral ceramidase: MTCTRI2_0685.
